154046.0 (lanl/friendlyNets): Pyrimidine metabolism
Organism: Hungatella hathewayi
62 reactions and 50 genes.
The model file names no subsystems; reactions are grouped by the subsystem or pathway that their identifiers have in BiGG, VMH, KEGG or MetaCyc, so a group may be only a fragment of its pathway.

reaction | equation | compartment | EC | gene rule | PMID
rxn00364_c0: ATP:CMP phosphotransferase | ATP + CMP + H+ <-> ADP + CDP | cytosol | 2.7.4.14, 2.7.4.25 | NQ487_RS15035 [WP_022032539.1] or NQ487_RS24955 [WP_039892103.1] or NQ487_RS10370 [WP_039891444.1] or NQ487_RS08730 [WP_006776453.1] or NQ487_RS03535 [WP_006773107.1] or NQ487_RS23005 [WP_006772476.1] or cmk [WP_148511076.1] | -
rxn06076_c0: 2'-Deoxycytidine diphosphate:oxidized-thioredoxin 2'-oxidoreductase | CDP + trdrd -> H2O + dCDP + trdox | cytosol | 1.17.4.1 | NQ487_RS25555 [WP_118042934.1] or NQ487_RS25560 [WP_118077357.1] | -
rxn01219_c0: ATP:dCMP phosphotransferase | dCMP + ATP + H+ <-> dCDP + ADP | cytosol | 2.7.4.14, 2.7.4.25 | NQ487_RS15035 [WP_022032539.1] or NQ487_RS24955 [WP_039892103.1] or NQ487_RS10370 [WP_039891444.1] or NQ487_RS08730 [WP_006776453.1] or NQ487_RS03535 [WP_006773107.1] or NQ487_RS23005 [WP_006772476.1] or cmk [WP_148511076.1] | -
rxn01705_c0: dCTP:cytidine 5'-phosphotransferase | dCTP + Cytidine <-> CMP + H+ + dCDP | cytosol | 2.7.1.48 | udk [WP_006775043.1] or NQ487_RS15870 [WP_118077321.1] | -
rxn01674_c0: dCTP:uridine 5'-phosphotransferase | Uridine + dCTP <-> H+ + UMP + dCDP | cytosol | 2.7.1.48 | udk [WP_006775043.1] or NQ487_RS15870 [WP_118077321.1] | -
rxn01129_c0: dATP:uridine 5'-phosphotransferase | dATP + Uridine <-> dADP + H+ + UMP | cytosol | 2.7.1.48 | udk [WP_006775043.1] or NQ487_RS15870 [WP_118077321.1] | -
rxn00708_c0: Uridine 5'-monophosphate phosphohydrolase | H2O + UMP -> Phosphate + Uridine | cytosol | 3.1.3.5 | NQ487_RS03755 [WP_006770951.1] or NQ487_RS25140 [WP_118077742.1] or NQ487_RS09960 [WP_118040258.1] | -
rxn01516_c0: dTTP:uridine 5'-phosphotransferase | Uridine + TTP -> H+ + UMP + dTDP | cytosol | 2.7.1.48 | udk [WP_006775043.1] or NQ487_RS15870 [WP_118077321.1] | -
rxn01370_c0: dGTP:uridine 5'-phosphotransferase | dGTP + Uridine <-> H+ + UMP + dGDP | cytosol | 2.7.1.48 | udk [WP_006775043.1] or NQ487_RS15870 [WP_118077321.1] | -
rxn00119_c0: ATP:UMP phosphotransferase | ATP + H+ + UMP <-> ADP + UDP | cytosol | 2.7.4.14, 2.7.4.22, 2.7.4.4 | pyrH [WP_022032114.1] | -
rxn01679_c0: dUTP:uridine 5'-phosphotransferase | Uridine + dUTP <-> H+ + UMP + dUDP | cytosol | 2.7.1.48 | udk [WP_006775043.1] or NQ487_RS15870 [WP_118077321.1] | -
rxn00715_c0: ITP:uridine 5'-phosphotransferase | ITP + Uridine <-> H+ + IDP + UMP | cytosol | 2.7.1.48 | udk [WP_006775043.1] | -
rxn00707_c0: ITP:cytidine 5'-phosphotransferase | ITP + Cytidine <-> IDP + CMP + H+ | cytosol | 2.7.1.48 | udk [WP_006775043.1] | -
rxn01706_c0: dUTP:cytidine 5'-phosphotransferase | dUTP + Cytidine <-> dUDP + CMP + H+ | cytosol | 2.7.1.48 | udk [WP_006775043.1] or NQ487_RS15870 [WP_118077321.1] | -
rxn01510_c0: dGTP:cytidine 5'-phosphotransferase | dGTP + Cytidine <-> CMP + H+ + dGDP | cytosol | 2.7.1.48 | udk [WP_006775043.1] or NQ487_RS15870 [WP_118077321.1] | -
rxn01512_c0: ATP:dTDP phosphotransferase | ATP + dTDP -> ADP + TTP | cytosol | 2.7.4.6 | - | -
rxn01515_c0: dTTP:cytidine 5'-phosphotransferase | TTP + Cytidine -> CMP + H+ + dTDP | cytosol | 2.7.1.48 | udk [WP_006775043.1] or NQ487_RS15870 [WP_118077321.1] | -
rxn00712_c0: UTP:uridine 5'-phosphotransferase | UTP + Uridine -> UDP + H+ + UMP | cytosol | 2.7.1.48 | udk [WP_006775043.1] or NQ487_RS15870 [WP_118077321.1] | -
rxn01366_c0: Uridine:phosphate alpha-D-ribosyltransferase | Phosphate + Uridine <-> Uracil + Ribose 1-phosphate | cytosol | 2.4.2.2, 2.4.2.3 | udp [WP_006770882.1] or NQ487_RS24245 [WP_006772598.1] or NQ487_RS16050 [WP_006776228.1] | -
rxn00711_c0: UMP:diphosphate phospho-alpha-D-ribosyltransferase | Uracil + PRPP -> PPi + H+ + UMP | cytosol | 2.4.2.9 | upp [WP_039892828.1] | -
rxn01799_c0: deoxyuridine:orthophosphate 2-deoxy-D-ribosyltransferase | Phosphate + Deoxyuridine <-> Uracil + deoxyribose-1-phosphate | cytosol | 2.4.2.1, 2.4.2.23, 2.4.2.3 | deoD [WP_006770883.1] or NQ487_RS25905 [WP_118077123.1] or NQ487_RS16050 [WP_006776228.1] | -
rxn01146_c0: thymidine:phosphate deoxy-alpha-D-ribosyltransferase | Thymidine + Phosphate <-> Thymine + deoxyribose-1-phosphate | cytosol | 2.4.2.2, 2.4.2.4 | NQ487_RS16050 [WP_006776228.1] | -
rxn01648_c0: Cytidine:orthophosphate alpha-D-ribosyltransferase | Phosphate + Cytidine <-> Cytosine + Ribose 1-phosphate | cytosol | 2.4.2.2 | NQ487_RS16050 [WP_006776228.1] | -
rxn00717_c0: Cytosine aminohydrolase | Cytosine + H2O + H+ -> Uracil + NH3 | cytosol | 3.5.4.1 | NQ487_RS28265 [WP_006774391.1] | -
rxn00713_c0: GTP:uridine 5'-phosphotransferase | GTP + Uridine -> GDP + H+ + UMP | cytosol | 2.7.1.48 | udk [WP_006775043.1] | -
rxn00709_c0: ATP:uridine 5'-phosphotransferase | ATP + Uridine -> ADP + H+ + UMP | cytosol | 2.7.1.48 | udk [WP_006775043.1] | -
rxn01128_c0: dATP:cytidine 5'-phosphotransferase | dATP + Cytidine <-> CMP + H+ + dADP | cytosol | 2.7.1.48 | udk [WP_006775043.1] or NQ487_RS15870 [WP_118077321.1] | -
rxn05289_c0: NADPH:oxidized-thioredoxin oxidoreductase | NADPH + H+ + trdox <-> NADP + trdrd | cytosol | 1.6.4.5, 1.8.1.9 | NQ487_RS23505 [WP_022033557.1] or NQ487_RS24660 [WP_039893135.1] or trxB [WP_006774431.1] or NQ487_RS22530 [WP_256155271.1] or trxB [WP_006772463.1] | -
rxn05235_c0: 2'-Deoxyuridine 5'-triphosphate:oxydized-thioredoxin 2'-oxidoreductase | trdrd + CTP -> trdox + H2O + dCTP | cytosol | 1.17.4.2 | NQ487_RS20740 [WP_006777146.1] or NQ487_RS09725 [WP_259953283.1] or nrdD [WP_022031412.1] | -
rxn01672_c0: dCTP aminohydrolase | H2O + H+ + dCTP -> NH3 + dUTP | cytosol | 3.5.4.13 | dcd [WP_006776977.1] | -
rxn01519_c0: dUTP nucleotidohydrolase | H2O + dUTP -> PPi + 2 H+ + dUMP | cytosol | 3.6.1.19, 3.6.1.23 | NQ487_RS20755 [WP_118077630.1] | -
rxn01521_c0: 2'-Deoxyuridine 5'-monophosphate phosphohydrolase | H2O + dUMP -> Phosphate + Deoxyuridine | cytosol | 3.1.3.5 | NQ487_RS03755 [WP_006770951.1] or NQ487_RS25140 [WP_118077742.1] or NQ487_RS09960 [WP_118040258.1] | -
rxn01520_c0: 5,10-Methylenetetrahydrofolate:dUMP C-methyltransferase | 5-10-Methylenetetrahydrofolate + dUMP -> dTMP + Dihydrofolate | cytosol | 2.1.1.45 | thyA [WP_006776459.1] | -
rxn01145_c0: Thymidylate 5'-phosphohydrolase | dTMP + H2O -> Phosphate + Thymidine | cytosol | 3.1.3.35, 3.1.3.5 | NQ487_RS03755 [WP_006770951.1] or NQ487_RS25140 [WP_118077742.1] or NQ487_RS09960 [WP_118040258.1] | -
rxn01513_c0: ATP:dTMP phosphotransferase | ATP + H+ + dTMP -> ADP + dTDP | cytosol | 2.7.4.12, 2.7.4.13, 2.7.4.9 | - | -
rxn05236_c0: 2'-Deoxyuridine 5'-triphosphate:oxydized-thioredoxin 2'-oxidoreductase | UTP + trdrd -> H2O + dUTP + trdox | cytosol | 1.17.4.2 | NQ487_RS20740 [WP_006777146.1] or NQ487_RS09725 [WP_259953283.1] or nrdD [WP_022031412.1] | -
rxn06075_c0: 2'-Deoxyuridine 5'-diphosphate:oxidized-thioredoxin 2'-oxidoreductase | UDP + trdrd -> H2O + dUDP + trdox | cytosol | 1.17.4.1 | NQ487_RS25555 [WP_118042934.1] or NQ487_RS25560 [WP_118077357.1] | -
rxn00409_c0: ATP:CDP phosphotransferase | ATP + CDP -> ADP + CTP | cytosol | 2.7.4.6 | - | -
rxn00407_c0: CTP aminohydrolase | H2O + CTP + H+ -> NH3 + UTP | cytosol | 3.5.4.13 | dcd [WP_006776977.1] | -
rxn00463_c0: Uridine triphosphate pyrophosphohydrolase | H2O + UTP -> PPi + 2 H+ + UMP | cytosol | 3.6.1.19, 3.6.1.8 | NQ487_RS29620 [WP_039890658.1] | -
rxn00412_c0: UTP:L-glutamine amido-ligase (ADP-forming) | H2O + ATP + L-Glutamine + UTP -> ADP + Phosphate + L-Glutamate + CTP + 2 H+ | cytosol | 6.3.4.2 | pyrG [WP_006774679.1] | -
rxn00367_c0: CTP diphosphohydrolase (diphosphate-forming) | H2O + CTP -> PPi + CMP + 2 H+ | cytosol | 3.6.1.-, 3.6.1.65, 3.6.1.8 | NQ487_RS29620 [WP_039890658.1] | -
rxn00410_c0: UTP:ammonia ligase(ADP-forming) | ATP + NH3 + UTP -> ADP + Phosphate + CTP + 2 H+ | cytosol | 6.3.4.2 | pyrG [WP_006774679.1] | -
rxn00368_c0: UTP:cytidine 5'-phosphotransferase | UTP + Cytidine -> UDP + CMP + H+ | cytosol | 2.7.1.48 | udk [WP_006775043.1] | -
rxn01218_c0: 2'-Deoxycytidine 5'-monophosphate phosphohydrolase | H2O + dCMP -> Deoxycytidine + Phosphate | cytosol | 3.1.3.-, 3.1.3.5 | NQ487_RS03755 [WP_006770951.1] or NQ487_RS25140 [WP_118077742.1] or NQ487_RS09960 [WP_118040258.1] | -
rxn01800_c0: Deoxycytidine aminohydrolase | H2O + H+ + Deoxycytidine -> Deoxyuridine + NH3 | cytosol | 3.5.4.14, 3.5.4.5 | NQ487_RS16055 [WP_006776227.1] or NQ487_RS05160 [WP_022031331.1] | -
rxn01217_c0: dCMP aminohydrolase | H2O + H+ + dCMP -> dUMP + NH3 | cytosol | 3.5.4.12 | NQ487_RS02475 [WP_039890513.1] | -
rxn01465_c0: (S)-Dihydroorotate amidohydrolase | S-Dihydroorotate + H2O <-> N-Carbamoyl-L-aspartate + H+ | cytosol | 3.5.2.3 | NQ487_RS30030 [WP_039892025.1] | -
rxn00363_c0: Cytidine-5'-monophosphate phosphohydrolase | H2O + CMP -> Phosphate + Cytidine | cytosol | 3.1.3.5, 3.1.3.91 | NQ487_RS03755 [WP_006770951.1] or NQ487_RS25140 [WP_118077742.1] or NQ487_RS09960 [WP_118040258.1] | -
rxn00369_c0: GTP:cytidine 5'-phosphotransferase | GTP + Cytidine -> GDP + CMP + H+ | cytosol | 2.7.1.-, 2.7.1.48 | udk [WP_006775043.1] | -
rxn00365_c0: ATP:cytidine 5'-phosphotransferase | ATP + Cytidine -> ADP + CMP + H+ | cytosol | 2.7.1.-, 2.7.1.213, 2.7.1.48 | udk [WP_006775043.1] | -
rxn01368_c0: Cytidine aminohydrolase | H2O + H+ + Cytidine -> NH3 + Uridine | cytosol | 3.5.4.5 | NQ487_RS16055 [WP_006776227.1] or NQ487_RS05160 [WP_022031331.1] | -
rxn01025_c0: 5-Methylcytosine aminohydrolase | 5-Methylcytosine + H2O + H+ -> NH3 + Thymine | cytosol | 3.5.4.1 | NQ487_RS28265 [WP_006774391.1] | -
rxn00714_c0: P1,P4-bis(5'-uridyl)-tetraphosphate uridylohydrolase | UppppU + H2O -> UTP + H+ + UMP | cytosol | 3.6.1.17 | NQ487_RS01605 [WP_039891333.1] or NQ487_RS01700 [WP_055650681.1] | -
rxn00414_c0: hydrogen-carbonate:L-glutamine amido-ligase (ADP-forming, carbamate-phosphorylating) | H2O + 2 ATP + L-Glutamine + H2CO3 -> 2 ADP + Phosphate + L-Glutamate + 2 H+ + Carbamoylphosphate | cytosol | 6.3.5.5 | (carB [WP_006773071.1] or carB [WP_006776506.1]) and NQ487_RS10400 [WP_006773070.1] | -
rxn01018_c0: Carbamoyl-phosphate:L-aspartate carbamoyltransferase | L-Aspartate + Carbamoylphosphate -> Phosphate + H+ + N-Carbamoyl-L-aspartate | cytosol | 2.1.3.2 | pyrB [WP_022032722.1] or NQ487_RS15840 [WP_006776924.1] | -
rxn01361_c0: (S)-dihydroorotate:NAD+ oxidoreductase | NAD + S-Dihydroorotate <-> NADH + H+ + Orotate | cytosol | 1.3.1.14, 1.3.3.2 | NQ487_RS19410 [WP_006772060.1] or NQ487_RS00665 [WP_006772718.1] or NQ487_RS19405 [WP_022032001.1] | -
rxn01362_c0: Orotidine-5'-phosphate:diphosphate phospho-alpha-D-ribosyl-transferase | Orotate + PRPP -> PPi + H+ + Orotidylic acid | cytosol | 2.4.2.10 | pyrE [WP_022032000.1] | -
rxn00710_c0: orotidine-5'-phosphate carboxy-lyase (UMP-forming) | Orotidylic acid + H+ -> UMP + CO2 | cytosol | 4.1.1.23 | pyrF [WP_006772061.1] | -
rxn01626_c0: 5,6-Dihydrouracil amidohydrolase | Hydrouracil + H2O -> 3-Ureidopropanoate + H+ | cytosol | 3.5.2.2 | hydA [WP_006771141.1] or hydA [WP_006773285.1] | -
rxn02190_c0: 5,6-Dihydrothymine amidohydrolase | Dihydrothymine + H2O -> 3-Ureidoisobutyrate + H+ | cytosol | 3.5.2.2 | hydA [WP_006771141.1] or hydA [WP_006773285.1] | -
rxn00117_c0: ATP:UDP phosphotransferase | ATP + UDP -> ADP + UTP | cytosol | 2.7.4.6 | - | -

Genes: NQ487_RS15035, NQ487_RS24955, NQ487_RS10370, NQ487_RS08730, NQ487_RS03535, NQ487_RS23005, cmk, udk, NQ487_RS15870, NQ487_RS03755, NQ487_RS25140, NQ487_RS09960, NQ487_RS20740, NQ487_RS09725, nrdD, pyrF, NQ487_RS28265, NQ487_RS02475, pyrE, NQ487_RS30030, NQ487_RS29620, NQ487_RS16050, upp, pyrG, pyrB, NQ487_RS15840, NQ487_RS01605, NQ487_RS01700, dcd, carB, NQ487_RS10400, udp, NQ487_RS24245, NQ487_RS19410, NQ487_RS00665, NQ487_RS19405, NQ487_RS16055, NQ487_RS05160, hydA, NQ487_RS25555, NQ487_RS25560, pyrH, deoD, NQ487_RS25905, NQ487_RS20755, NQ487_RS23505, NQ487_RS24660, trxB, NQ487_RS22530, thyA